One subsystem of GCF_002814255.1 (pascalaldo/bigg_models_data), a genome-scale metabolic model of an organism or community that the file does not name: 3 reactions and 5 genes.
The model file names no subsystems; reactions are grouped by the subsystem or pathway that their identifiers have in BiGG, VMH, KEGG or MetaCyc, so a group may be only a fragment of its pathway.

1. Acid phosphatase (FMN), EC 3.1.3.102, 3.1.3.2
   FMN C17H19N4O9P + H2O => Phosphate + Riboflavin C17H20N4O6  (cytosol)
   Genes: CLOINNGCF_002814255_10480 or CLOINNGCF_002814255_17250 or CLOINNGCF_002814255_20010

2. GTP cyclohydrolase II
   GTP + 3 H2O => 2 5 Diamino 6 hydroxy 4 5 phosphoribosylamino pyrimidine + Formate + 2 H+ + Diphosphate  (cytosol)
   Genes: CLOINNGCF_002814255_18910

3. Diaminohydroxyphosphoribosylaminopyrimidine deaminase
   2 5 Diamino 6 hydroxy 4 5 phosphoribosylamino pyrimidine + H2O + H+ => 5-Amino-6-(5'-phosphoribosylamino)uracil + Ammonium  (cytosol)
   Genes: CLOINNGCF_002814255_18900

Subsystem: Riboflavin metabolism